Plant polysaccharide degradation in Loigolactobacillus coryniformis
Subsystem of Lactobacillus_coryniformis_subsp_coryniformis_CECT_5711 (opencobra/cobratoolbox), a genome-scale metabolic model of Loigolactobacillus coryniformis. It holds 6 reactions and 5 genes.

1. Alpha-galactosidase (EC 3.2.1.22) (MANA4)
   H2O + mannotriose (beta-1,4) ⇌ D-Galactose + Melibiose  (cytosol)
   Genes: g.25201.CDS.2406 or g.25201.CDS.1690 or g.25201.CDS.2794

2. a-galactosidase (stachyose) (STYSGH)
   H2O + Stachyose ⇌ D-Galactose + Raffinose  (cytosol)
   Genes: g.25201.CDS.2794 or g.25201.CDS.2406 or g.25201.CDS.1690

3. Raffinose galactohydrolase (RAFGH), EC 3.2.1, 3.2.1.22
   H2O + Raffinose → D-Galactose + Sucrose  (cytosol)
   Genes: g.25201.CDS.1690 or g.25201.CDS.2406 or g.25201.CDS.2794

4. sucrose hydrolyzing enzyme (SUCR), EC 2.4.1.10, 2.4.1.4, 2.4.1.9
   H2O + Sucrose → D-glucose + D-Fructose  (cytosol)
   Genes: g.25201.CDS.1625

5. raffinose hydrolyzing enzyme (RAFH), EC 3.2.1.26
   H2O + Raffinose → D-Fructose + Melibiose  (cytosol)
   Genes: g.25201.CDS.1568

6. a-galactosidase (melibiose) (GALS3), EC 3.2.1.22
   H2O + Melibiose → D-glucose + D-Galactose  (cytosol)
   Genes: g.25201.CDS.2794 or g.25201.CDS.1690 or g.25201.CDS.2406

Genes: g.25201.CDS.2794, g.25201.CDS.1690, g.25201.CDS.2406, g.25201.CDS.1568, g.25201.CDS.1625